A KEGG organism pathway
Organism: Klebsiella pneumoniae subsp. pneumoniae KPNIH32 (Prokaryotes > Bacteria > Enterobacteria > Klebsiella)
Derived from the reference map by orthology, which does not show that the pathway is active here.

## Genes
secY (KPNIH32_25320): preprotein translocase subunit SecY [K03076]
secE (KPNIH32_01105): preprotein translocase subunit SecE [K03073]
secG (KPNIH32_24675): preprotein translocase subunit SecG [K03075]
secD (KPNIH32_05780): preprotein translocase subunit SecD [K03072]
KPNIH32_05785: preprotein translocase subunit SecF [K03074]
yajC (KPNIH32_05775): preprotein translocase subunit YajC [K03210]
KPNIH32_27475: membrane protein insertase [K03217]
secA (KPNIH32_04360): preprotein translocase subunit SecA [K03070; EC 7.4.2.8]
KPNIH32_26655: preprotein translocase subunit SecB [K03071]
KPNIH32_04355: SecA regulator SecM [K13301]
KPNIH32_20850: signal recognition particle [K03106; EC 3.6.5.4]
KPNIH32_26005: cell division protein FtsY [K03110]
KPNIH32_28605: arsenic ABC transporter ATPase [K01551; EC 7.3.2.7, 7.3.-.-]
KPNIH32_00970: preprotein translocase subunit TatA [K03116]
KPNIH32_00975: preprotein translocase [K03117]
KPNIH32_00980: twin-arginine protein translocation system subunit TatC [K03118]
tatE (KPNIH32_07785): preprotein translocase subunit SecE [K03425]
KPNIH32_20640: signal peptidase I [K03100; EC 3.4.21.89]
lspA (KPNIH32_03925): lipoprotein signal peptidase [K03101; EC 3.4.23.36]

Name of this pathway: Protein export - Klebsiella pneumoniae subsp. pneumoniae KPNIH32
KEGG pathway kpg03060
Class: Genetic Information Processing > Folding, sorting and degradation

The protein export is the active transport of proteins from the cytoplasm to the exterior of the cell, or to the periplasmic compartment in Gram-negative bacteria. The sec dependent pathway is the general protein export system that transports newly synthesized proteins into or across the cell membrane. The translocation channel is formed from a conserved trimeric membrane protein complex, called the Sec61/SecY complex. The twin-arginine translocation (Tat) pathway is another protein transport system that transports folded proteins in bacteria, archaea, and chloroplasts. Many Tat systems comprise three functionally different membrane proteins, TatA, TatB, and TatC, but TatA and TatE seem to have overlapping functions, with TatA having by far the more important role.
